One subsystem of ic_1306 (pascalaldo/bigg_models_data), a genome-scale metabolic model of an organism or community that the file does not name: 9 reactions and 12 genes.
The model file names no subsystems; reactions are grouped by the subsystem or pathway that their identifiers have in BiGG, VMH, KEGG or MetaCyc, so a group may be only a fragment of its pathway.

reaction | equation | compartment | EC | gene rule | PMID
alanine racemase | L-Alanine <-> D-Alanine | cytosol | 5.1.1.1 | c1639 or c5028 | -
D-Amino acid dehydrogenase | D-Alanine + FAD + H2O -> FADH2 + Ammonium + Pyruvate | cytosol | 1.4.99.1 | c1638 | -
L-alanine transaminase | 2-Oxoglutarate + L-Alanine <-> L-Glutamate + Pyruvate | cytosol | 2.6.1.2 | c2831 or c2916 | -
aspartate transaminase | 2-Oxoglutarate + L-Aspartate <-> L-Glutamate + Oxaloacetate | cytosol | 2.6.1.1 | c1070 | -
L-asparaginase | L-Asparagine + H2O -> L-Aspartate + Ammonium | periplasm | 3.5.1.1, 3.5.1.38, 3.5.5.4 | c3543 | -
L-asparaginase | L-Asparagine + H2O -> L-Aspartate + Ammonium | cytosol | 3.5.1.1, 3.5.1.38, 3.5.5.4 | c2171 or c0913 | -
asparagine synthase (glutamine-hydrolysing) | L-Aspartate + ATP + L-Glutamine + H2O -> AMP + L-Asparagine + L-Glutamate + H+ + Diphosphate | cytosol | 6.3.5.4 | c0749 | -
asparagine synthetase | L-Aspartate + ATP + Ammonium -> AMP + L-Asparagine + H+ + Diphosphate | cytosol | 6.3.1.1, 6.3.5.4 | c4672 | -
L-aspartase | L-Aspartate -> Fumarate + Ammonium | cytosol | 4.3.1.1 | c5222 | -

Genes: c1639, c5028, c2831, c2916, c2171, c0913, c3543, c0749, c4672, c5222, c1070, c1638

Subsystem: Alanine and Aspartate Metabolism